Metabolic pathways - Trichechus manatus latirostris (Florida manatee) (part 12 of 13)
KEGG pathway tmu01100
Organism: Trichechus manatus latirostris (Florida manatee) (Eukaryotes > Animals > Mammals > other Eutheria)
Derived from the reference map by orthology, which does not show that the pathway is active here.

[Further reactions]
* XTP <=> Xanthosine 5'-phosphate. XTP + H2O <=> Xanthosine 5'-phosphate + Diphosphate (R02720, EC 3.6.1.66). Catalysed by XTP/dITP diphosphohydrolase: ITPA.
* 21-Deoxycortisol <=> Cortisol. 21-Deoxycortisol + [Reduced NADPH---hemoprotein reductase] + Oxygen <=> Cortisol + [Oxidized NADPH---hemoprotein reductase] + H2O (R02838, EC 1.14.14.16). Catalysed by steroid 21-monooxygenase: 101359524.
* 5-Hydroxyindoleacetaldehyde <=> Serotonin. Serotonin + H2O + Oxygen <=> 5-Hydroxyindoleacetaldehyde + Ammonia + Hydrogen peroxide (R02908, EC 1.4.3.4). Catalysed by monoamine oxidase: MAOA, MAOB.
* Leukotriene B4 <=> Leukotriene A4. Leukotriene A4 + H2O <=> Leukotriene B4 (R03057, EC 3.3.2.6). Catalysed by leukotriene-A4 hydrolase: LTA4H (101346756).
* Leukotriene A4 <=> 5(S)-HPETE. 5(S)-HPETE <=> Leukotriene A4 + H2O (R03058, EC 1.13.11.34). Catalysed by arachidonate 5-lipoxygenase: ALOX5 (101345496).
* 5(S)-HPETE <=> Arachidonate. Arachidonate + Oxygen <=> 5(S)-HPETE (R01595, EC 1.13.11.34). Catalysed by arachidonate 5-lipoxygenase: ALOX5.
* 5(S)-HPETE <=> 5(S)-HETE. 2 Glutathione + 5(S)-HPETE <=> Glutathione disulfide + 5(S)-HETE + H2O (R07034, EC 1.11.1.12). Catalysed by phospholipid-hydroperoxide glutathione peroxidase: GPX4.
* Leukotriene C4 <=> Leukotriene A4. Leukotriene A4 + Glutathione <=> Leukotriene C4 (R03059, EC 4.4.1.20). Catalysed by leukotriene-C4 synthase: LTC4S (101361468).
* 3-Mercaptolactate <=> Mercaptopyruvate. 3-Mercaptolactate + NAD+ <=> Mercaptopyruvate + NADH + H+ (R03104, EC 1.1.1.27). Catalysed by L-lactate dehydrogenase: LDHC, LDHAL6A, LDHB, LDHA.
* N-Formyl-L-aspartate <=> L-Aspartate. N-Formyl-L-aspartate + H2O <=> Formate + L-Aspartate (R00526, EC 3.5.1.15). Catalysed by aspartoacylase: ASPA.
* 4-Trimethylammoniobutanal <=> 4-Trimethylammoniobutanoate. 4-Trimethylammoniobutanal + NAD+ + H2O <=> 4-Trimethylammoniobutanoate + NADH + H+ (R03283, EC 1.2.1.3, 1.2.1.47). Catalysed by aldehyde dehydrogenase (NAD+): ALDH3A2, ALDH2, ALDH16A1, ALDH1B1; aldehyde dehydrogenase family 9 member A1: ALDH9A1; aldehyde dehydrogenase family 7 member A1: ALDH7A1.
* 4-Trimethylammoniobutanoate <=> Carnitine. 4-Trimethylammoniobutanoate + 2-Oxoglutarate + Oxygen <=> Carnitine + Succinate + CO2 (R02397, EC 1.14.11.1). Catalysed by gamma-butyrobetaine dioxygenase: BBOX1 (101348989).
* D-myo-Inositol 1,3-bisphosphate <=> Inositol 1-phosphate. D-myo-Inositol 1,3-bisphosphate + H2O <=> Inositol 1-phosphate + Orthophosphate (R03330, EC 3.1.3.64). Catalysed by myotubularin: MTM1.
* Protein lysine <=> Procollagen 5-hydroxy-L-lysine. Protein lysine + 2-Oxoglutarate + Oxygen <=> Procollagen 5-hydroxy-L-lysine + Succinate + CO2 (R03376, EC 1.14.11.4). Catalysed by procollagen-lysine,2-oxoglutarate 5-dioxygenase 1: PLOD1 (101358670); procollagen-lysine,2-oxoglutarate 5-dioxygenase 2: PLOD2 (101347174); lysyl hydroxylase/galactosyltransferase/glucosyltransferase: PLOD3 (101349481).
* Procollagen 5-hydroxy-L-lysine <=> 5-(D-Galactosyloxy)-L-lysine-procollagen. UDP-alpha-D-galactose + Procollagen 5-hydroxy-L-lysine <=> UDP + 5-(D-Galactosyloxy)-L-lysine-procollagen (R03380, EC 2.4.1.50). Catalysed by collagen beta-1,O-galactosyltransferase: COLGALT2 (101340694), COLGALT1 (101346001); lysyl hydroxylase/galactosyltransferase/glucosyltransferase: PLOD3.
* L-Hydroxylysine <=> 5-Phosphooxy-L-lysine. GTP + L-Hydroxylysine <=> GDP + 5-Phosphooxy-L-lysine (R03378, EC 2.7.1.81). Catalysed by hydroxylysine kinase: HYKK (101357081).
* 5-Phosphooxy-L-lysine <=> L-2-Aminoadipate 6-semialdehyde. 5-Phosphooxy-L-lysine + H2O <=> L-2-Aminoadipate 6-semialdehyde + Ammonia + Orthophosphate (R10270, EC 4.2.3.134). Catalysed by 5-phosphonooxy-L-lysine phospho-lyase: PHYKPL (101355834).
* N6,N6,N6-Trimethyl-L-lysine <=> (3S)-3-Hydroxy-N6,N6,N6-trimethyl-L-lysine. N6,N6,N6-Trimethyl-L-lysine + 2-Oxoglutarate + Oxygen <=> (3S)-3-Hydroxy-N6,N6,N6-trimethyl-L-lysine + Succinate + CO2 (R03451, EC 1.14.11.8). Catalysed by trimethyllysine dioxygenase: TMLHE (101360038).
* 1D-myo-Inositol 3,4,5,6-tetrakisphosphate <=> 1D-myo-Inositol 1,3,4,5,6-pentakisphosphate. ATP + 1D-myo-Inositol 3,4,5,6-tetrakisphosphate <=> ADP + 1D-myo-Inositol 1,3,4,5,6-pentakisphosphate (R03479, EC 2.7.1.134). Catalysed by inositol-1,3,4-trisphosphate 5/6-kinase / inositol-tetrakisphosphate 1-kinase: ITPK1.
* Vitamin K1 epoxide <=> Phylloquinol. Gla protein + Vitamin K1 epoxide + H2O <=> Gla protein precursor + Phylloquinol + CO2 + Oxygen (R05144, EC 4.1.1.90). Catalysed by vitamin K-dependent gamma-carboxylase: GGCX (101340769).
* 2-Hydroxyglutarate <=> 2-Oxoglutarate. 2-Hydroxyglutarate + FAD <=> 2-Oxoglutarate + FADH2 (R03534, EC 1.1.99.2). Catalysed by 2-hydroxyglutarate dehydrogenase: L2HGDH (101347817).
* Carbamate <=> Carbamoyl phosphate. ATP + Carbamate <=> ADP + Carbamoyl phosphate (R01395, EC 6.3.5.5). Catalysed by carbamoyl-phosphate synthase / aspartate carbamoyltransferase / dihydroorotase: CAD.
* L-Selenocysteine <=> L-Alanine + Hydrogen selenide. L-Selenocysteine + Reduced acceptor <=> Hydrogen selenide + L-Alanine + Acceptor (R03599, EC 4.4.1.16). Catalysed by selenocysteine lyase: SCLY (101344905).
* Hydrogen selenide <=> Selenophosphoric acid. ATP + Hydrogen selenide + H2O <=> AMP + Selenophosphoric acid + Orthophosphate (R03595, EC 2.7.9.3). Catalysed by selenide, water dikinase: SEPHS1 (101348871).
* Selenophosphoric acid <=> L-Selenocysteinyl-tRNA(Sec). O-Phosphoseryl-tRNA(Sec) + Selenophosphoric acid + H2O <=> L-Selenocysteinyl-tRNA(Sec) + 2 Orthophosphate (R08224, EC 2.9.1.2). Catalysed by O-phospho-L-seryl-tRNASec:L-selenocysteinyl-tRNA synthase: SEPSECS (101361256).
* (9Z,11E)-(13S)-13-Hydroperoxyoctadeca-9,11-dienoic acid <=> Linoleate. Linoleate + Oxygen <=> (9Z,11E)-(13S)-13-Hydroperoxyoctadeca-9,11-dienoic acid (R03626, EC 1.13.11.33). Catalysed by arachidonate 15-lipoxygenase: 101359454.
* Linoleate <=> Phosphatidylcholine. Phosphatidylcholine + H2O <=> 1-Acyl-sn-glycero-3-phosphocholine + Linoleate (R07064, EC 3.1.1.4). Catalysed by secretory phospholipase A2: 101340958, 101345796, PLA2G2D, PLA2G2E, PLA2G12A, PLA2G2C, PLA2G2F, PLA2G5, PLA2G2A, PLA2G12B, PLA2G3, PLA2G1B; phospholipase B1, membrane-associated: PLB1; cytosolic phospholipase A2: PLA2G4A, PLA2G4B, PLA2G4D, PLA2G4E, PLA2G4F; calcium-independent phospholipase A2: PLA2G6; HRAS-like suppressor 3: PLAAT3.
* Glutaminyl-tRNA <=> L-Glutamine. ATP + L-Glutamine + tRNA(Gln) <=> AMP + Diphosphate + Glutaminyl-tRNA (R03652, EC 6.1.1.18). Catalysed by glutaminyl-tRNA synthetase: QARS1 (101354218).
* L-Dopachrome <=> 5,6-Dihydroxyindole-2-carboxylate (R03673, EC 5.3.3.12). Catalysed by dopachrome tautomerase: DCT (101340616).
* 5,6-Dihydroxyindole-2-carboxylate <=> 5,6-Indolequinone-2-carboxylic acid. 2 5,6-Dihydroxyindole-2-carboxylate + Oxygen <=> 2 5,6-Indolequinone-2-carboxylic acid + 2 H2O (R08965, EC 1.14.18.-). Catalysed by tyrosinase-related protein 1: TYRP1 (101342071).
* 5,6-Dihydroxyindole <=> Indole-5,6-quinone. 2 5,6-Dihydroxyindole + Oxygen <=> 2 Indole-5,6-quinone + 2 H2O (R04884, EC 1.14.18.1). Catalysed by tyrosinase: TYR.
* 2-Dehydro-3-deoxy-L-fuconate <=> L-Fuconate. L-Fuconate <=> 2-Dehydro-3-deoxy-L-fuconate + H2O (R03688, EC 4.2.1.68). Catalysed by L-fuconate dehydratase: ENOSF1 (101342558).
* Aminoacetone <=> Methylglyoxal. Aminoacetone + H2O + Oxygen <=> Methylglyoxal + Ammonia + Hydrogen peroxide (R02529, EC 1.4.3.21, 1.4.3.4). Catalysed by monoamine oxidase: MAOA, MAOB; primary-amine oxidase: AOC2, 101358556, 101358986.
* Linoleoyl-CoA <=> gamma-Linolenoyl-CoA. Linoleoyl-CoA + 2 Ferrocytochrome b5 + Oxygen + 2 H+ <=> gamma-Linolenoyl-CoA + 2 Ferricytochrome b5 + 2 H2O (R03814, EC 1.14.19.3). Catalysed by acyl-CoA 6-desaturase (Delta-6 desaturase): FADS2 (101347025).
* Phylloquinone <=> Phylloquinol. Phylloquinone + NADH + H+ <=> Phylloquinol + NAD+ (R03816, EC 1.6.5.2). Catalysed by NAD(P)H dehydrogenase (quinone): NQO1.
* Tryparedoxin <=> Tryparedoxin disulfide. 2'-Deoxyribonucleoside diphosphate + Tryparedoxin disulfide + H2O <=> Ribonucleoside diphosphate + Tryparedoxin (R08363, EC 1.17.4.1). Catalysed by ribonucleoside-diphosphate reductase subunit M1: RRM1; ribonucleoside-diphosphate reductase subunit M2: RRM2, RRM2B.
* Protein lysine <=> Protein N6-methyl-L-lysine. Protein lysine + S-Adenosyl-L-methionine <=> Protein N6-methyl-L-lysine + S-Adenosyl-L-homocysteine (R03875, EC 2.1.1.354, 2.1.1.355, 2.1.1.356, 2.1.1.357, 2.1.1.359, 2.1.1.360, 2.1.1.361, 2.1.1.364, 2.1.1.367, 2.1.1.370, 2.1.1.371, 2.1.1.60). Catalysed by [histone H3]-lysine9 N-methyltransferase (ecotropic virus integration site 1 protein): MECOM (101350664); [histone H3]-lysine4 N-trimethyltransferase ASH1L: ASH1L (101348724); [histone H3]-lysine4 N-trimethyltransferase MLL1: KMT2A (101351964); [histone H3]-lysine4 N-trimethyltransferase MLL2: KMT2D (101353099); [histone H3]-lysine4 N-trimethyltransferase MLL3: KMT2C (101349940); [histone H3]-lysine4 N-trimethyltransferase MLL5: KMT2E (101357397); [histone H3]-lysine9 N-trimethyltransferase SUV39H: SUV39H2 (101347009), SUV39H1 (101348006); [histone H3]-lysine9 N-trimethyltransferase EHMT: EHMT1 (101344600), EHMT2 (101349603); [histone H3]-lysine4 N-trimethyltransferase SETD1: SETD1B (101349124), SETD1A (101354370); [histone H3]-lysine36 N-trimethyltransferase: SETD2 (101343139); [histone H3]-lysine36 N-dimethyltransferase NSD2: NSD2 (101350220); [histone H3]-lysine4 N-dimethyltransferase / [histone H3]-lysine27 N-dimethyltransferase: NSD3 (101341096); [histone H3]-lysine4/36 N-trimethyltransferase SMYD: SMYD1 (101342961), SMYD3 (101355183), SMYD2 (101356339); [histone H3]-lysine79 N-trimethyltransferase: DOT1L (101350137); [histone H4]-lysine20 N-methyltransferase SETD8: KMT5A (101353514); [histone H3]-lysine27 N-trimethyltransferase EZH2: EZH2 (101359039); [histone H3]-lysine4 N-methyltransferase: SETD7 (101344981); [histone H3]-lysine9 N-trimethyltransferase PRDM2: PRDM2 (101359888); [histone H3]-lysine36 N-dimethyltransferase SETMAR: 101346266; [histone H3]-lysine4 N-trimethyltransferase MLL4: KMT2B (101345928); [histone H3]-lysine36 N-dimethyltransferase NSD1: NSD1 (101343565); [histone H3]-lysine27 N-trimethyltransferase EZH1: EZH1 (101360468); [histone H3]-lysine9 N-trimethyltransferase SETDB2: SETDB2 (101354336); calmodulin-lysine N-methyltransferase: CAMKMT (101350008); [histone H4]-lysine20 N-methyltransferase PRDM6: PRDM6 (101358425); [histone H3]-lysine4 N-trimethyltransferase PRDM7/9: PRDM7 (101352973), PRDM9 (101353821); [histone H3]-lysine9 N-methyltransferase: PRDM16 (101347783).
* Protein N6-methyl-L-lysine <=> Protein N6,N6-dimethyl-L-lysine. S-Adenosyl-L-methionine + Protein N6-methyl-L-lysine <=> S-Adenosyl-L-homocysteine + Protein N6,N6-dimethyl-L-lysine (R04866, EC 2.1.1.354, 2.1.1.355, 2.1.1.356, 2.1.1.357, 2.1.1.359, 2.1.1.360, 2.1.1.362, 2.1.1.370, 2.1.1.371, 2.1.1.60). Catalysed by [histone H3]-lysine4 N-trimethyltransferase ASH1L: ASH1L; [histone H3]-lysine4 N-trimethyltransferase MLL1: KMT2A; [histone H3]-lysine4 N-trimethyltransferase MLL2: KMT2D; [histone H3]-lysine4 N-trimethyltransferase MLL3: KMT2C; [histone H3]-lysine4 N-trimethyltransferase MLL5: KMT2E; [histone H3]-lysine9 N-trimethyltransferase SUV39H: SUV39H2, SUV39H1; [histone H3]-lysine9 N-trimethyltransferase EHMT: EHMT1, EHMT2; [histone H3]-lysine4 N-trimethyltransferase SETD1: SETD1B, SETD1A; [histone H3]-lysine36 N-trimethyltransferase: SETD2; [histone H3]-lysine36 N-dimethyltransferase NSD2: NSD2; [histone H3]-lysine4 N-dimethyltransferase / [histone H3]-lysine27 N-dimethyltransferase: NSD3; [histone H3]-lysine4/36 N-trimethyltransferase SMYD: SMYD1, SMYD3, SMYD2; [histone H3]-lysine79 N-trimethyltransferase: DOT1L; [histone H4]-N-methyl-L-lysine20 N-methyltransferase: KMT5C (101357481), KMT5B (101362054); [histone H3]-lysine27 N-trimethyltransferase EZH2: EZH2; [histone H3]-lysine9 N-trimethyltransferase PRDM2: PRDM2; [histone H3]-lysine36 N-dimethyltransferase SETMAR: 101346266; [histone H3]-lysine4 N-trimethyltransferase MLL4: KMT2B; [histone H3]-lysine36 N-dimethyltransferase NSD1: NSD1; [histone H3]-lysine27 N-trimethyltransferase EZH1: EZH1; [histone H3]-lysine9 N-trimethyltransferase SETDB2: SETDB2; calmodulin-lysine N-methyltransferase: CAMKMT; [histone H3]-lysine4 N-trimethyltransferase PRDM7/9: PRDM7, PRDM9.
* Protein N6,N6-dimethyl-L-lysine <=> Protein N6,N6,N6-trimethyl-L-lysine. S-Adenosyl-L-methionine + Protein N6,N6-dimethyl-L-lysine <=> S-Adenosyl-L-homocysteine + Protein N6,N6,N6-trimethyl-L-lysine (R04867, EC 2.1.1.354, 2.1.1.355, 2.1.1.356, 2.1.1.359, 2.1.1.360, 2.1.1.366, 2.1.1.60). Catalysed by [histone H3]-lysine4 N-trimethyltransferase ASH1L: ASH1L; [histone H3]-lysine4 N-trimethyltransferase MLL1: KMT2A; [histone H3]-lysine4 N-trimethyltransferase MLL2: KMT2D; [histone H3]-lysine4 N-trimethyltransferase MLL3: KMT2C; [histone H3]-lysine4 N-trimethyltransferase MLL5: KMT2E; [histone H3]-lysine9 N-trimethyltransferase SUV39H: SUV39H2, SUV39H1; [histone H3]-lysine9 N-trimethyltransferase EHMT: EHMT1, EHMT2; [histone H3]-N6,N6-dimethyl-lysine9 N-methyltransferase: SETDB1 (101349341); [histone H3]-lysine4 N-trimethyltransferase SETD1: SETD1B, SETD1A; [histone H3]-lysine36 N-trimethyltransferase: SETD2; [histone H3]-lysine36 N-dimethyltransferase NSD2: NSD2; [histone H3]-lysine4 N-dimethyltransferase / [histone H3]-lysine27 N-dimethyltransferase: NSD3; [histone H3]-lysine4/36 N-trimethyltransferase SMYD: SMYD1, SMYD3, SMYD2; [histone H3]-lysine79 N-trimethyltransferase: DOT1L; [histone H3]-lysine27 N-trimethyltransferase EZH2: EZH2; [histone H3]-lysine9 N-trimethyltransferase PRDM2: PRDM2; [histone H3]-lysine4 N-trimethyltransferase MLL4: KMT2B; [histone H3]-lysine36 N-dimethyltransferase NSD1: NSD1; [histone H3]-lysine27 N-trimethyltransferase EZH1: EZH1; [histone H3]-lysine9 N-trimethyltransferase SETDB2: SETDB2; calmodulin-lysine N-methyltransferase: CAMKMT; [histone H3]-lysine4 N-trimethyltransferase PRDM7/9: PRDM7, PRDM9.
* Glutaminyl-tRNA <=> L-Glutamyl-tRNA(Gln). Glutaminyl-tRNA + L-Glutamate + Orthophosphate + ADP <=> L-Glutamyl-tRNA(Gln) + L-Glutamine + ATP + H2O (R03905, EC 6.3.5.7). Catalysed by aspartyl-tRNA(Asn)/glutamyl-tRNA(Gln) amidotransferase subunit A: QRSL1 (101349939); aspartyl-tRNA(Asn)/glutamyl-tRNA(Gln) amidotransferase subunit B: GATB (101346581); aspartyl-tRNA(Asn)/glutamyl-tRNA(Gln) amidotransferase subunit C: GATC (101340462).
* 3-Hydroxyisovaleryl-CoA <=> 3-Methylcrotonyl-CoA. 3-Hydroxyisovaleryl-CoA <=> 3-Methylcrotonyl-CoA + H2O (R04137, EC 4.2.1.17). Catalysed by enoyl-CoA hydratase: ECHS1; enoyl-CoA hydratase / 3-hydroxyacyl-CoA dehydrogenase / 3,2-trans-enoyl-CoA isomerase: EHHADH; enoyl-CoA hydratase / long-chain 3-hydroxyacyl-CoA dehydrogenase: HADHA.
* 2-Acyl-1-alkyl-sn-glycero-3-phosphate <=> 1-Alkyl-2-acylglycerol. 2-Acyl-1-alkyl-sn-glycero-3-phosphate + H2O <=> 1-Alkyl-2-acylglycerol + Orthophosphate (R04162, EC 3.1.3.4). Catalysed by phospholipid phosphatase: PLPP2.
* alpha-D-Galactosyl-(1->4)-beta-D-galactosyl-(1->4)-beta-D-glucosyl-(1<->1)-ceramide <=> Lactosylceramide. alpha-D-Galactosyl-(1->4)-beta-D-galactosyl-(1->4)-beta-D-glucosyl-(1<->1)-ceramide + H2O <=> D-Galactose + Lactosylceramide (R03618, EC 3.2.1.22). Catalysed by alpha-galactosidase: GLA.
* (2S,3S)-3-Hydroxy-2-methylbutanoyl-CoA <=> 2-Methylacetoacetyl-CoA. (2S,3S)-3-Hydroxy-2-methylbutanoyl-CoA + NAD+ <=> 2-Methylacetoacetyl-CoA + NADH + H+ (R04203, EC 1.1.1.178, 1.1.1.35). Catalysed by 3-hydroxyacyl-CoA dehydrogenase: HADH; enoyl-CoA hydratase / 3-hydroxyacyl-CoA dehydrogenase / 3,2-trans-enoyl-CoA isomerase: EHHADH; 3-hydroxyacyl-CoA dehydrogenase / 3-hydroxy-2-methylbutyryl-CoA dehydrogenase: HSD17B10 (101360197).
* (2S,3S)-3-Hydroxy-2-methylbutanoyl-CoA <=> 2-Methylbut-2-enoyl-CoA. (2S,3S)-3-Hydroxy-2-methylbutanoyl-CoA <=> 2-Methylbut-2-enoyl-CoA + H2O (R04204, EC 4.2.1.17). Catalysed by enoyl-CoA hydratase: ECHS1; enoyl-CoA hydratase / 3-hydroxyacyl-CoA dehydrogenase / 3,2-trans-enoyl-CoA isomerase: EHHADH; enoyl-CoA hydratase / long-chain 3-hydroxyacyl-CoA dehydrogenase: HADHA.
* 2-Methylbut-2-enoyl-CoA <=> (S)-2-Methylbutanoyl-CoA. (S)-2-Methylbutanoyl-CoA + Acceptor <=> 2-Methylbut-2-enoyl-CoA + Reduced acceptor (R03172, EC 1.3.8.1, 1.3.8.5, 1.3.8.7). Catalysed by butyryl-CoA dehydrogenase: ACADS; acyl-CoA dehydrogenase: ACADM; short-chain 2-methylacyl-CoA dehydrogenase: ACADSB.
* CMP-2-aminoethylphosphonate <=> Diacylglyceryl-2-aminoethylphosphonate. CMP-2-aminoethylphosphonate + 1,2-Diacyl-sn-glycerol <=> CMP + Diacylglyceryl-2-aminoethylphosphonate (R04920, EC 2.7.8.1). Catalysed by ethanolaminephosphotransferase: SELENOI; choline/ethanolamine phosphotransferase: CEPT1.
* trans-3-Hydroxy-L-proline <=> 1-Pyrroline-2-carboxylate. trans-3-Hydroxy-L-proline <=> 1-Pyrroline-2-carboxylate + H2O (R04374, EC 4.2.1.77). Catalysed by trans-L-3-hydroxyproline dehydratase: L3HYPDH (101343227).
* 1-(1-Alkenyl)-sn-glycero-3-phosphoethanolamine <=> O-1-Alk-1-enyl-2-acyl-sn-glycero-3-phosphoethanolamine. Acyl-CoA + 1-(1-Alkenyl)-sn-glycero-3-phosphoethanolamine <=> CoA + O-1-Alk-1-enyl-2-acyl-sn-glycero-3-phosphoethanolamine (R04413, EC 2.3.1.121). Catalysed by lysophospholipid acyltransferase: LPCAT4.
* O-1-Alk-1-enyl-2-acyl-sn-glycero-3-phosphoethanolamine <=> 1-Alkyl-2-acylglycerophosphoethanolamine. 1-Alkyl-2-acylglycerophosphoethanolamine + 2 Ferrocytochrome b5 + Oxygen + 2 H+ <=> O-1-Alk-1-enyl-2-acyl-sn-glycero-3-phosphoethanolamine + 2 Ferricytochrome b5 + 2 H2O (R04571, EC 1.14.19.77). Catalysed by plasmanylethanolamine desaturase: PEDS1 (101358899).
* O-1-Alk-1-enyl-2-acyl-sn-glycero-3-phosphoethanolamine <=> 1-Alkenyl-2-acylglycerol. O-1-Alk-1-enyl-2-acyl-sn-glycero-3-phosphoethanolamine + CMP <=> 1-Alkenyl-2-acylglycerol + CDP-ethanolamine (R07384, EC 2.7.8.1). Catalysed by ethanolaminephosphotransferase: SELENOI; choline/ethanolamine phosphotransferase: CEPT1.
* O-1-Alk-1-enyl-2-acyl-sn-glycero-3-phosphoethanolamine <=> 2-Acyl-1-(1-alkenyl)-sn-glycero-3-phosphate. O-1-Alk-1-enyl-2-acyl-sn-glycero-3-phosphoethanolamine + H2O <=> 2-Acyl-1-(1-alkenyl)-sn-glycero-3-phosphate + Ethanolamine (R07385, EC 3.1.4.4). Catalysed by phospholipase D1/2: PLD2, PLD1; phospholipase D3/4: PLD4, PLD3.
* Phosphatidylinositol-3,4,5-trisphosphate <=> 1-Phosphatidyl-D-myo-inositol 4,5-bisphosphate. Phosphatidylinositol-3,4,5-trisphosphate + H2O <=> 1-Phosphatidyl-D-myo-inositol 4,5-bisphosphate + Orthophosphate (R04513, EC 3.1.3.67). Catalysed by phosphatidylinositol-3,4,5-trisphosphate 3-phosphatase and dual-specificity protein phosphatase PTEN: PTEN.
* Phosphatidylinositol-3,4,5-trisphosphate <=> 1-Phosphatidyl-D-myo-inositol 4,5-bisphosphate. ATP + 1-Phosphatidyl-D-myo-inositol 4,5-bisphosphate <=> ADP + Phosphatidylinositol-3,4,5-trisphosphate (R04545, EC 2.7.1.153). Catalysed by phosphatidylinositol-4,5-bisphosphate 3-kinase catalytic subunit alpha/beta/delta: PIK3CA (101346849), PIK3CB (101358678), PIK3CD (101359658); phosphatidylinositol-4,5-bisphosphate 3-kinase catalytic subunit gamma: PIK3CG (101354532).
* D-Galactosyl-N-acetyl-D-galactosaminyl-(N-acetylneuraminyl)-D-galactosyl-D-glucosylceramide <=> N-Acetyl-D-galactosaminyl-(N-acetylneuraminyl)-D-galactosyl-D-glucosylceramide. D-Galactosyl-N-acetyl-D-galactosaminyl-(N-acetylneuraminyl)-D-galactosyl-D-glucosylceramide + H2O <=> N-Acetyl-D-galactosaminyl-(N-acetylneuraminyl)-D-galactosyl-D-glucosylceramide + D-Galactose (R04633, EC 3.2.1.23). Catalysed by beta-galactosidase: GLB1.
* GM3 <=> Lactosylceramide. Lactosylceramide + N-Acetylneuraminate <=> GM3 + H2O (R03491, EC 3.2.1.18). Catalysed by sialidase-1: NEU1; sialidase-2/3/4: NEU4, NEU2.
* 17alpha,21-Dihydroxy-5beta-pregnane-3,11,20-trione <=> Cortisone. 17alpha,21-Dihydroxy-5beta-pregnane-3,11,20-trione + NADP+ <=> Cortisone + NADPH + H+ (R02893, EC 1.3.1.3). Catalysed by 3-oxo-5-beta-steroid 4-dehydrogenase: AKR1D1.
* Dihydrocortisol <=> Cortisol. Dihydrocortisol + NADP+ <=> Cortisol + NADPH + H+ (R02841, EC 1.3.1.3). Catalysed by 3-oxo-5-beta-steroid 4-dehydrogenase: AKR1D1.
* 21-Deoxycortisol <=> 11beta-Hydroxyprogesterone. 21-Deoxycortisol + [Oxidized NADPH---hemoprotein reductase] + H2O <=> 11beta-Hydroxyprogesterone + [Reduced NADPH---hemoprotein reductase] + Oxygen (R04852, EC 1.14.14.19). Catalysed by steroid 17alpha-monooxygenase / 17alpha-hydroxyprogesterone deacetylase: 101354636.
* 5-Hydroxyindoleacetaldehyde <=> 5-Hydroxyindoleacetate. 5-Hydroxyindoleacetaldehyde + NAD+ + H2O <=> 5-Hydroxyindoleacetate + H+ + NADH (R04903, EC 1.2.1.3). Catalysed by aldehyde dehydrogenase (NAD+): ALDH3A2, ALDH2, ALDH16A1, ALDH1B1; aldehyde dehydrogenase family 9 member A1: ALDH9A1; aldehyde dehydrogenase family 7 member A1: ALDH7A1.
* 5-Hydroxyindoleacetaldehyde <=> 5-Hydroxyindoleacetate. 5-Hydroxyindoleacetaldehyde + Oxygen + H2O <=> 5-Hydroxyindoleacetate + Hydrogen peroxide (R04904, EC 1.2.3.1). Catalysed by aldehyde oxidase: AOX1, 101341581.
* 5-Hydroxykynurenamine <=> 4,6-Dihydroxyquinoline. 5-Hydroxykynurenamine + H2O + Oxygen <=> 4,6-Dihydroxyquinoline + Ammonia + Hydrogen peroxide + H2O (R04908, EC 1.4.3.4). Catalysed by monoamine oxidase: MAOA, MAOB.
* 5-Hydroxykynurenamine <=> 5-Hydroxykynurenine. 5-Hydroxykynurenamine + CO2 <=> 5-Hydroxykynurenine (R04909, EC 4.1.1.28). Catalysed by aromatic-L-amino-acid/L-tryptophan decarboxylase: DDC.
* Se-Methyl-L-selenocysteine <=> Methaneselenol. Se-Methyl-L-selenocysteine + H2O <=> Pyruvate + Ammonia + Methaneselenol (R09366, EC 4.4.1.1, 4.4.1.13). Catalysed by kynurenine---oxoglutarate transaminase / cysteine-S-conjugate beta-lyase / glutamine---phenylpyruvate transaminase: KYAT1, KYAT3; cystathionine gamma-lyase: CTH.
* L-Selenocystathionine <=> Selenohomocysteine. L-Selenocystathionine + H2O <=> Selenohomocysteine + Ammonia + Pyruvate (R04941, EC 4.4.1.13). Catalysed by kynurenine---oxoglutarate transaminase / cysteine-S-conjugate beta-lyase / glutamine---phenylpyruvate transaminase: KYAT1, KYAT3.
* Selenohomocysteine <=> L-Selenomethionine. Selenohomocysteine + 5-Methyltetrahydropteroyltri-L-glutamate <=> L-Selenomethionine + Tetrahydropteroyltri-L-glutamate (R09365, EC 2.1.1.13). Catalysed by 5-methyltetrahydrofolate--homocysteine methyltransferase: MTR.
* L-Selenomethionine <=> Methaneselenol. L-Selenomethionine + H2O <=> Methaneselenol + Ammonia + 2-Oxobutanoate (R04770, EC 4.4.1.1). Catalysed by cystathionine gamma-lyase: CTH.
* D-Urobilinogen <=> Bilirubin beta-diglucuronide. Bilirubin beta-diglucuronide + 2 H2O + 3 Reduced acceptor <=> D-Urobilinogen + 2 D-Glucuronate + 3 Acceptor (R04979, EC 3.2.1.31). Catalysed by beta-glucuronidase: GUSB.
* GA1 <=> GA2. GA1 + H2O <=> GA2 + D-Galactose (R05112, EC 3.2.1.23). Catalysed by beta-galactosidase: GLB1.
* trans-3-Chloroacrylic acid <=> trans-3-Chloroallyl aldehyde. trans-3-Chloroallyl aldehyde + H2O <=> trans-3-Chloroacrylic acid + 2 H+ (R05237, EC 1.2.1.3). Catalysed by aldehyde dehydrogenase (NAD+): ALDH3A2, ALDH2, ALDH16A1, ALDH1B1.
* trans-3-Chloroallyl aldehyde <=> trans-3-Chloro-2-propene-1-ol. trans-3-Chloro-2-propene-1-ol + NAD+ <=> trans-3-Chloroallyl aldehyde + NADH + H+ (R05233, EC 1.1.1.1). Catalysed by S-(hydroxymethyl)glutathione dehydrogenase / alcohol dehydrogenase: 101351658.
* cis-3-Chloroacrylic acid <=> cis-3-Chloroallyl aldehyde. cis-3-Chloroallyl aldehyde + H2O <=> cis-3-Chloroacrylic acid + 2 H+ (R05238, EC 1.2.1.3). Catalysed by aldehyde dehydrogenase (NAD+): ALDH3A2, ALDH2, ALDH16A1, ALDH1B1.
* cis-3-Chloroallyl aldehyde <=> cis-3-Chloro-2-propene-1-ol. cis-3-Chloro-2-propene-1-ol + NAD+ <=> cis-3-Chloroallyl aldehyde + NADH + H+ (R05234, EC 1.1.1.1). Catalysed by S-(hydroxymethyl)glutathione dehydrogenase / alcohol dehydrogenase: 101351658.
* Chloroacetic acid <=> Chloroacetaldehyde. Chloroacetaldehyde + NAD+ + H2O <=> Chloroacetic acid + NADH + H+ (R05286, EC 1.2.1.3). Catalysed by aldehyde dehydrogenase (NAD+): ALDH3A2, ALDH2, ALDH16A1, ALDH1B1.
* cis-2-Chloro-4-carboxymethylenebut-2-en-1,4-olide <=> 2-Chloromaleylacetate. cis-2-Chloro-4-carboxymethylenebut-2-en-1,4-olide + H2O <=> 2-Chloromaleylacetate (R05511, EC 3.1.1.45). Catalysed by carboxymethylenebutenolidase: CMBL.
* Reduced riboflavin <=> Riboflavin. Reduced riboflavin + NADP+ <=> Riboflavin + NADPH + H+ (R05707, EC 1.5.1.30). Catalysed by biliverdin reductase / flavin reductase: BLVRB.
* 1-Phosphatidyl-1D-myo-inositol 3,5-bisphosphate <=> 1-Phosphatidyl-1D-myo-inositol 3-phosphate. ATP + 1-Phosphatidyl-1D-myo-inositol 3-phosphate <=> ADP + 1-Phosphatidyl-1D-myo-inositol 3,5-bisphosphate (R05802, EC 2.7.1.150). Catalysed by 1-phosphatidylinositol-3-phosphate 5-kinase: PIKFYVE (101359894).
* Sialyl-Tn antigen <=> Tn antigen. CMP-N-acetylneuraminate + Tn antigen <=> CMP + Sialyl-Tn antigen (R05911, EC 2.4.3.3). Catalysed by alpha-N-acetylgalactosaminide alpha-2,6-sialyltransferase (sialyltransferase 7A): ST6GALNAC1.
* GT1aalpha <=> GD1a. CMP-N-acetylneuraminate + GD1a <=> CMP + GT1aalpha (R05945). Catalysed by N-acetylgalactosaminide alpha-2,6-sialyltransferase (sialyltransferase 7F): ST6GALNAC6 (101348849).
* GQ1balpha <=> GT1b. CMP-N-acetylneuraminate + GT1b <=> CMP + GQ1balpha (R05951). Catalysed by N-acetylgalactosaminide alpha-2,6-sialyltransferase (sialyltransferase 7F): ST6GALNAC6.
* GD1a <=> GM1b. CMP-N-acetylneuraminate + GM1b <=> CMP + GD1a (R05959, EC 2.4.3.7). Catalysed by N-acetylgalactosaminide alpha-2,6-sialyltransferase (sialyltransferase 7C): ST6GALNAC3; N-acetylgalactosaminide alpha-2,6-sialyltransferase (sialyltransferase 7D): ST6GALNAC4; N-acetylgalactosaminide alpha-2,6-sialyltransferase (sialyltransferase 7E): ST6GALNAC5 (101359237); N-acetylgalactosaminide alpha-2,6-sialyltransferase (sialyltransferase 7F): ST6GALNAC6.
* Forssman antigen <=> Globoside. UDP-N-acetyl-D-galactosamine + Globoside <=> UDP + Forssman antigen (R05965, EC 2.4.1.88). Catalysed by globoside alpha-N-acetylgalactosaminyltransferase: GBGT1.
* Forssman antigen <=> Globoside. H2O + Forssman antigen <=> N-Acetyl-D-galactosamine + Globoside (R05966, EC 3.2.1.49). Catalysed by alpha-N-acetylgalactosaminidase: NAGA (101340834).
* Globo-H <=> Galactosylgloboside. GDP-L-fucose + Galactosylgloboside <=> GDP + Globo-H (R05968, EC 2.4.1.69). Catalysed by galactoside 2-L-fucosyltransferase 1/2: FUT1, 101358508, 101359037.
* Sialyl-3-paragloboside <=> IV3NeuAc,III3Fuc-nLc4Cer. GDP-L-fucose + Sialyl-3-paragloboside <=> GDP + IV3NeuAc,III3Fuc-nLc4Cer (R06075, EC 2.4.1.-). Catalysed by galactoside alpha-1,3-fucosyltransferase 4: FUT4; galactoside alpha-1,3-fucosyltransferase 7: FUT7 (101355760).
* Type IA glycolipid <=> IV2Fuc-Lc4Cer. UDP-N-acetyl-D-galactosamine + IV2Fuc-Lc4Cer <=> UDP + Type IA glycolipid (R06167, EC 2.4.1.40). Catalysed by histo-blood group ABO system transferase: 101341957, 101344015, 101351903, 101353602, 101353733, 101356026.
* L-Allothreonine <=> Glycine. L-Allothreonine <=> Glycine + Acetaldehyde (R06171, EC 4.1.2.48). Catalysed by threonine aldolase: 101347411.
* Type II A antigen <=> IV2Fuc-nLc4Cer. UDP-N-acetyl-D-galactosamine + IV2Fuc-nLc4Cer <=> UDP + Type II A antigen (R06187, EC 2.4.1.40). Catalysed by histo-blood group ABO system transferase: 101341957, 101344015, 101351903, 101353602, 101353733, 101356026.
* Gal-TypeIIA glycolipid <=> Type IIIH glycolipid. GDP-L-fucose + Gal-TypeIIA glycolipid <=> GDP + Type IIIH glycolipid (R06031, EC 2.4.1.69). Catalysed by galactoside 2-L-fucosyltransferase 1/2: FUT1, 101358508, 101359037.
* Type IIIH glycolipid <=> Type IIIA glycolipid. UDP-N-acetyl-D-galactosamine + Type IIIH glycolipid <=> UDP + Type IIIA glycolipid (R06197, EC 2.4.1.40). Catalysed by histo-blood group ABO system transferase: 101341957, 101344015, 101351903, 101353602, 101353733, 101356026.
* 20-HETE <=> Arachidonate. Arachidonate + [Reduced NADPH---hemoprotein reductase] + Oxygen <=> 20-HETE + [Oxidized NADPH---hemoprotein reductase] + H2O (R07041, EC 1.14.14.80). Catalysed by long-chain fatty acid omega-monooxygenase: 101344640; long-chain fatty acid omega-monooxygenase: 101345950, 101346203.
* 11H-14,15-EETA <=> 15(S)-HPETE. 15(S)-HPETE <=> 11H-14,15-EETA (R07043, EC 1.14.14.1). Catalysed by cytochrome P450 family 2 subfamily C: 101340781, 101346446, 101346874, 101350013, 101350258; cytochrome P450 family 2 subfamily J: 101350163.
* 15(S)-HPETE <=> Arachidonate. Arachidonate + Oxygen <=> 15(S)-HPETE (R01593, EC 1.13.11.33). Catalysed by arachidonate 15-lipoxygenase: 101359454.
* 15(S)-HPETE <=> (15S)-15-Hydroxy-5,8,11-cis-13-trans-eicosatetraenoate. 2 Glutathione + 15(S)-HPETE <=> Glutathione disulfide + (15S)-15-Hydroxy-5,8,11-cis-13-trans-eicosatetraenoate + H2O (R07035, EC 1.11.1.12). Catalysed by phospholipid-hydroperoxide glutathione peroxidase: GPX4.
* 15(S)-HPETE <=> 15H-11,12-EETA (R07042, EC 1.14.14.1). Catalysed by cytochrome P450 family 2 subfamily C: 101340781, 101346446, 101346874, 101350013, 101350258; cytochrome P450 family 2 subfamily J: 101350163.
* 15H-11,12-EETA <=> 11,12,15-THETA. 15H-11,12-EETA + H2O <=> 11,12,15-THETA (R07044, EC 1.14.14.1). Catalysed by cytochrome P450 family 2 subfamily J: 101350163.
* 11H-14,15-EETA <=> 11,14,15-THETA. 11H-14,15-EETA + H2O <=> 11,14,15-THETA (R07045, EC 1.14.14.1). Catalysed by cytochrome P450 family 2 subfamily J: 101350163.
* 19(S)-HETE <=> Arachidonate. Arachidonate + [Reduced NADPH---hemoprotein reductase] + Oxygen <=> 19(S)-HETE + [Oxidized NADPH---hemoprotein reductase] + H2O (R07046, EC 1.14.14.1, 1.14.14.80, 1.14.14.-). Catalysed by cytochrome P450 family 2 subfamily E1: 101343596, 101344375; cytochrome P450 family 2 subfamily J: 101350163; long-chain fatty acid omega-monooxygenase: 101344640; long-chain fatty acid omega-monooxygenase: 101345950, 101346203.
